filtered-Reactions.tbl (DriesClose/Validation-PaRMMoSaHN): CMP phosphorylation
Organism: an organism or community that the file does not name
12 reactions and 1 gene.

1. ATP:2'-deoxy-5-hydroxymethylcytidine-5'-diphosphate phosphotransferase (rxn00107_c0), EC 2.7.4.6
   ATP + 2'-Deoxy-5-hydroxymethylcytidine-5'-diphosphate <=> ADP + 2'-Deoxy-5-hydroxymethylcytidine-5'-triphosphate  (cytosol)
   Genes: BPNJPA_00845

2. ATP:UDP phosphotransferase (rxn00117_c0), EC 2.7.4.6
   ATP + UDP <=> ADP + UTP  (cytosol)
   Genes: BPNJPA_00845

3. ATP:GDP phosphotransferase (rxn00237_c0), EC 2.7.4.6
   ATP + GDP <=> ADP + GTP  (cytosol)
   Genes: BPNJPA_00845

4. ATP:nucleoside-diphosphate phosphotransferase (rxn00238_c0), EC 2.7.4.6
   ATP + NDP <=> ADP + NTP  (cytosol)
   Genes: BPNJPA_00845

5. ATP:CDP phosphotransferase (rxn00409_c0), EC 2.7.4.6
   ATP + CDP <=> ADP + CTP  (cytosol)
   Genes: BPNJPA_00845

6. ATP:IDP phosphotransferase (rxn00515_c0), EC 2.7.4.6
   ATP + IDP <=> ADP + ITP  (cytosol)
   Genes: BPNJPA_00845

7. ATP:dADP phosphotransferase (rxn00839_c0), EC 2.7.4.6
   ATP + dADP <=> ADP + dATP  (cytosol)
   Genes: BPNJPA_00845

8. ATP:dGDP phosphotransferase (rxn01353_c0), EC 2.7.4.6
   ATP + dGDP <=> ADP + dGTP  (cytosol)
   Genes: BPNJPA_00845

9. ATP:dTDP phosphotransferase (rxn01512_c0), EC 2.7.4.6
   ATP + dTDP <=> ADP + TTP  (cytosol)
   Genes: BPNJPA_00845

10. ATP:dCDP phosphotransferase (rxn01673_c0), EC 2.7.4.6
   ATP + dCDP <=> ADP + dCTP  (cytosol)
   Genes: BPNJPA_00845

11. ATP:dUDP phosphotransferase (rxn01678_c0), EC 2.7.4.6
   ATP + dUDP <=> ADP + dUTP  (cytosol)
   Genes: BPNJPA_00845

12. ATP:dIDP phosphotransferase (rxn02517_c0), EC 2.7.4.6
   ATP + dIDP <=> ADP + dITP  (cytosol)
   Genes: BPNJPA_00845